One subsystem of 180_genome (pavan-kumar-s/community_modelling), a genome-scale metabolic model of an organism or community that the file does not name: 15 reactions and 3 genes.

- ATP + 2'-Deoxy-5-hydroxymethylcytidine-5'-diphosphate <-> ADP + 2'-Deoxy-5-hydroxymethylcytidine-5'-triphosphate in the cytosol. ATP:2'-deoxy-5-hydroxymethylcytidine-5'-diphosphate phosphotransferase (EC 2.7.4.6), no gene assigned.
- ATP + UDP <-> ADP + UTP in the cytosol. ATP:UDP phosphotransferase (EC 2.7.4.6), no gene assigned.
- ATP + GDP <-> ADP + GTP in the cytosol. ATP:GDP phosphotransferase (EC 2.7.4.6), no gene assigned.
- ATP + NDP <-> ADP + NTP in the cytosol. ATP:nucleoside-diphosphate phosphotransferase (EC 2.7.4.6), no gene assigned.
- ATP + CDP <-> ADP + CTP in the cytosol. ATP:CDP phosphotransferase (EC 2.7.4.6), no gene assigned.
- ATP + IDP <-> ADP + ITP in the cytosol. ATP:IDP phosphotransferase (EC 2.7.4.6), no gene assigned.
- H+ + ATP + dAMP <-> ADP + dADP in the cytosol. ATP:dAMP phosphotransferase (EC 2.7.4.3), encoded by NODE_1_2018442_2017816.
- ATP + dADP <-> ADP + dATP in the cytosol. ATP:dADP phosphotransferase (EC 2.7.4.6), no gene assigned.
- H+ + ATP + dGMP <-> ADP + dGDP in the cytosol. ATP:(d)GMP phosphotransferase (EC 2.7.4.8), encoded by NODE_1_230958_231506.
- ATP + dGDP <-> ADP + dGTP in the cytosol. ATP:dGDP phosphotransferase (EC 2.7.4.6), no gene assigned.
- H+ + ATP + dTMP <-> ADP + dTDP in the cytosol. ATP:dTMP phosphotransferase (EC 2.7.4.12, 2.7.4.13, 2.7.4.9), encoded by NODE_1_1878515_1877925.
- ATP + dTDP <-> ADP + TTP in the cytosol. ATP:dTDP phosphotransferase (EC 2.7.4.6), no gene assigned.
- ATP + dCDP <-> ADP + dCTP in the cytosol. ATP:dCDP phosphotransferase (EC 2.7.4.6), no gene assigned.
- ATP + dUDP <-> ADP + dUTP in the cytosol. ATP:dUDP phosphotransferase (EC 2.7.4.6), no gene assigned.
- ATP + dIDP <-> ADP + dITP in the cytosol. ATP:dIDP phosphotransferase (EC 2.7.4.6), no gene assigned.

Genes: NODE_1_2018442_2017816, NODE_1_230958_231506, NODE_1_1878515_1877925

Subsystem: purine deoxyribonucleosides salvage